One subsystem of HCC_2998_Zielinski_2017_core (PhysiCelldFBA/dfba_sbml_models), a genome-scale metabolic model of Homo sapiens: 10 reactions and 18 genes.
The model file names no subsystems; reactions are grouped by the subsystem or pathway that their identifiers have in BiGG, VMH, KEGG or MetaCyc, so a group may be only a fragment of its pathway.

1. ATP-Citrate lyase, EC 2.3.3.8, 4.1.3.6
   ATP + Citrate + CoA => Acetyl-CoA + ADP + Oxaloacetate + Phosphate  (cytosol)
   Genes: ACLY or ACLY

2. malate dehydrogenase, EC 1.1.1.299, 1.1.1.37
   H+ + NADH + Oxaloacetate => L-Malate + NAD+  (cytosol)
   Genes: MDH1B or MDH1

3. Succinate--CoA ligase (GDP-forming), EC 6.2.1.4
   CoA + GTP + Succinate <=> GDP + Phosphate + Succinyl-CoA  (mitochondrion)
   Genes: SUCLG2 and SUCLG1

4. Succinate dehydrogenase, EC 1.3.5.1
   Ubiquinone-10 + Succinate => Fumarate + Ubiquinol-10  (mitochondrion)
   Genes: SI or MGAM

5. fumarase, mitochondrial, EC 4.2.1.2
   Fumarate + H2O <=> L-Malate  (mitochondrion)
   Genes: FH

6. malate dehydrogenase, mitochondrial, EC 1.1.1.299, 1.1.1.37
   L-Malate + NAD+ <=> H+ + NADH + Oxaloacetate  (mitochondrion)
   Genes: MDH2

7. citrate synthase, EC 2.3.3.1, 2.3.3.16, 2.3.3.3
   Acetyl-CoA + H2O + Oxaloacetate => Citrate + CoA + H+  (mitochondrion)
   Genes: CS or CS

8. Aconitate hydratase, EC 4.2.1.3
   Citrate <=> Isocitrate  (mitochondrion)
   Genes: ACO2

9. Isocitrate dehydrogenase (NAD+), EC 1.1.1.286, 1.1.1.41
   Isocitrate + NAD+ => 2-Oxoglutarate + CO2 + NADH  (mitochondrion)
   Genes: (IDH3A and IDH3B and IDH3G) or (IDH3A and IDH3B and IDH3G) or (IDH3A and IDH3B and IDH3G) or (IDH3A and IDH3B and IDH3G) or (IDH3A and IDH3B and IDH3G) or (IDH3A and IDH3B and IDH3G)

10. 2-oxoglutarate dehydrogenase, EC 1.2.1.52, 1.2.4.2, 1.8.1.4
   2-Oxoglutarate + CoA + NAD+ => CO2 + NADH + Succinyl-CoA  (mitochondrion)
   Genes: (DLD and PDHX and DLST and OGDH) or (DLD and PDHX and DLST and OGDH)

Subsystem: Citric Acid Cycle